# Citrate cycle (TCA cycle) - Listeria monocytogenes CLIP 80459 (serotype 4b)
KEGG pathway lmc00020
Organism: Listeria monocytogenes CLIP 80459 (serotype 4b) (Prokaryotes > Bacteria > Bacilli > Listeria)
Genes are placed on KEGG's reference pathway by orthology. The organism may not use every step.
Class: Metabolism > Carbohydrate metabolism

Citrate cycle, first carbon oxidation, oxaloacetate => 2-oxoglutarate (module M00010, complete in this genome)
1) Oxaloacetate + Acetyl-CoA <=> Citrate. Citrate + CoA <=> Acetyl-CoA + H2O + Oxaloacetate (R00351, EC 2.3.3.5). Catalysed by 2-methylcitrate synthase: citZ (Lm4b_01578).
2) Citrate <=> Isocitrate. Citrate <=> cis-Aconitate + H2O (R01325, EC 4.2.1.3). Catalysed by aconitate hydratase A / 2-methylisocitrate dehydratase: citB (Lm4b_01652). Then: Isocitrate <=> cis-Aconitate + H2O (R01900, EC 4.2.1.3). Catalysed by aconitate hydratase A / 2-methylisocitrate dehydratase: citB. Alternatively: Citrate <=> Isocitrate (R01324, EC 4.2.1.3). Catalysed by aconitate hydratase A / 2-methylisocitrate dehydratase: citB.
3) Isocitrate => 2-Oxoglutarate. Isocitrate + NADP+ <=> Oxalosuccinate + NADPH + H+ (R01899, EC 1.1.1.42). Catalysed by isocitrate dehydrogenase: citC (Lm4b_01577). Then: Oxalosuccinate <=> 2-Oxoglutarate + CO2 (R00268, EC 1.1.1.42). Catalysed by isocitrate dehydrogenase: citC. Alternatively: Isocitrate + NADP+ <=> 2-Oxoglutarate + CO2 + NADPH + H+ (R00267, EC 1.1.1.42). Catalysed by isocitrate dehydrogenase: citC.

Pyruvate oxidation, pyruvate => acetyl-CoA (module M00307, complete in this genome)
1) Pyruvate + Thiamin diphosphate => 2-(alpha-Hydroxyethyl)thiamine diphosphate. Pyruvate + Thiamin diphosphate <=> 2-(alpha-Hydroxyethyl)thiamine diphosphate + CO2 (R00014, EC 1.2.4.1). Catalysed by pyruvate dehydrogenase E1 component subunit alpha: pdhA (Lm4b_01072); pyruvate dehydrogenase E1 component subunit beta: PdhB (Lm4b_01073).
2) 2-(alpha-Hydroxyethyl)thiamine diphosphate + Enzyme N6-(lipoyl)lysine <=> [Dihydrolipoyllysine-residue acetyltransferase] S-acetyldihydrolipoyllysine + Thiamin diphosphate (R03270, EC 1.2.4.1). Catalysed by pyruvate dehydrogenase E1 component subunit alpha: pdhA; pyruvate dehydrogenase E1 component subunit beta: PdhB.
3) [Dihydrolipoyllysine-residue acetyltransferase] S-acetyldihydrolipoyllysine <=> Acetyl-CoA + Enzyme N6-(dihydrolipoyl)lysine. Acetyl-CoA + Enzyme N6-(dihydrolipoyl)lysine <=> CoA + [Dihydrolipoyllysine-residue acetyltransferase] S-acetyldihydrolipoyllysine (R02569, EC 2.3.1.12). Catalysed by pyruvate dehydrogenase E2 component (dihydrolipoyllysine-residue acetyltransferase): pdhC (Lm4b_01074).
Alternative to steps 1-3: Pyruvate => Acetyl-CoA. Pyruvate + CoA + NAD+ <=> Acetyl-CoA + CO2 + NADH + H+ (R00209, EC 1.2.1.104). Catalysed by pyruvate dehydrogenase E1 component subunit alpha: pdhA; pyruvate dehydrogenase E1 component subunit beta: PdhB; dihydrolipoyl dehydrogenase: PdhD (Lm4b_01075), Lm4b_01380; pyruvate dehydrogenase E2 component (dihydrolipoyllysine-residue acetyltransferase): pdhC. Alternatively: 2 Reduced ferredoxin + Acetyl-CoA + CO2 + 2 H+ <=> 2 Oxidized ferredoxin + Pyruvate + CoA (R01196, EC 1.2.7.1). Catalysed by pyruvate-ferredoxin/flavodoxin oxidoreductase: nifJ (Lm4b_00845). Alternatively: Pyruvate + CoA + Oxidized flavodoxin <=> Acetyl-CoA + CO2 + Reduced flavodoxin (R10866, EC 1.2.8.1). Catalysed by pyruvate-ferredoxin/flavodoxin oxidoreductase: nifJ.
4) Enzyme N6-(dihydrolipoyl)lysine <=> Enzyme N6-(lipoyl)lysine. Enzyme N6-(dihydrolipoyl)lysine + NAD+ <=> Enzyme N6-(lipoyl)lysine + NADH + H+ (R07618, EC 1.8.1.4). Catalysed by dihydrolipoyl dehydrogenase: PdhD, Lm4b_01380.

Further reactions
Fumarate <=> (S)-Malate. (S)-Malate <=> Fumarate + H2O (R01082, EC 4.2.1.2). Catalysed by fumarate hydratase, class II: citG (Lm4b_02252).
Pyruvate => Oxaloacetate. ATP + Pyruvate + HCO3- <=> ADP + Orthophosphate + Oxaloacetate (R00344, EC 6.4.1.1). Catalysed by pyruvate carboxylase: pycA (Lm4b_01088).

Modules complete in this genome
Citrate cycle, first carbon oxidation, oxaloacetate => 2-oxoglutarate (M00010)
Pyruvate oxidation, pyruvate => acetyl-CoA (M00307)
